1640515.0 (lanl/friendlyNets): Porphyrin and chlorophyll metabolism
Organism: Candidatus Sysuimicrobiota bacterium CSP1-3
15 reactions and 2 genes.
The model file names no subsystems; reactions are grouped by the subsystem or pathway that their identifiers have in BiGG, VMH, KEGG or MetaCyc, so a group may be only a fragment of its pathway.

1. ATP:cob(I)yrinic acid-a,c-diamide Cobeta-adenosyltransferase (rxn03535_c0), EC 2.5.1.17
   Cob(I)yrinate diamide + ATP + H+ → Triphosphate + Adenosyl cobyrinate diamide  (cytosol)
   Genes: KRT77198.1

2. L-Glutamate:tRNA(Glu) ligase (AMP-forming) (rxn06937_c0), EC 6.1.1.17, 6.1.1.24
   tRNA-Glu + ATP + L-Glutamate → L-Glutamyl-tRNA-Glu + PPi + AMP + H+  (cytosol)
   Genes: KRT76857.1 or KRT76857.1

3. ATP:cobinamide Cobeta-adenosyltransferase (rxn05029_c0), EC 2.5.1.17
   Cobinamide + ATP + H+ → Adenosyl cobinamide + Triphosphate  (cytosol)
   Genes: KRT77198.1

4. Adenosyl cobinamide kinase (rxn03536_c0), EC 2.7.1.156
   ATP + Adenosyl cobinamide → Adenosyl cobinamide phosphate + ADP + H+  (cytosol)

5. Adenosyl cobinamide phosphate guanyltransferase (rxn03537_c0), EC 2.7.7.62
   GTP + Adenosyl cobinamide phosphate → Adenosylcobinamide-GDP + PPi + H+  (cytosol)

6. Adenosylcobalamin 5'-phosphate synthase (rxn03538_c0), EC 2.7.8.26
   alpha-Ribazole + Adenosylcobinamide-GDP → H+ + GMP + Calomide  (cytosol)

7. ATP:cob(I)alamin Co-beta-adenosyltransferase (rxn01084_c0), EC 2.5.1.17
   ATP + Cbl → Calomide + Triphosphate  (cytosol)
   Genes: KRT77198.1

8. 5-aminolevulinate hydro-lyase (adding 5-aminolevulinate and cyclizing; porphobilinogen-forming) (rxn00029_c0), EC 4.2.1.24
   2 5-Aminolevulinate → 2 H2O + H+ + Porphobilinogen  (cytosol)

9. porphobilinogen:(4-[2-carboxyethyl]-3-[carboxymethyl]pyrrol-2-yl)methyltransferase (hydrolysing) (rxn00060_c0), EC 2.5.1.61, 4.3.1.8
   4 Porphobilinogen + H2O → Hydroxymethylbilane + 4 NH3  (cytosol)

10. Hydroxymethylbilane hydro-lyase(cyclizing) (rxn02264_c0), EC 4.2.1.75
   Hydroxymethylbilane → UroporphyrinogenIII + H2O  (cytosol)

11. S-Adenosyl-L-methionine:uroporphyrin-III C-methyltransferase (rxn02287_c0), EC 2.1.1.107
   2 S-Adenosyl-L-methionine + UroporphyrinogenIII → 2 S-Adenosyl-homocysteine + H+ + Precorrin 2  (cytosol)

12. S-Adenosyl-L-methionine:uroporphyrin-III C-methyltransferase (rxn02774_c0), EC 1.3.1.76
   Precorrin 2 + NAD → Sirohydrochlorin + NADH + 2 H+  (cytosol)

13. S-Adenosyl-L-methionine:uroporphyrin-III C-methyltransferase (rxn02056_c0), EC 4.99.1.4
   Sirohydrochlorin + Fe2+ → 2 H+ + Siroheme  (cytosol)

14. Nicotinate-nucleotide:dimethylbenzimidazole phospho-D-ribosyltransferase (rxn02897_c0), EC 2.4.2.21
   Nicotinate ribonucleotide + Dimethylbenzimidazole → H+ + Niacin + alpha-Ribazole 5'-phosphate  (cytosol)

15. alpha-ribazole 5-phosphate phosphatase (rxn03150_c0), EC 3.1.3.73
   alpha-Ribazole 5'-phosphate + H2O → alpha-Ribazole + Phosphate  (cytosol)